Arachidonic acid metabolism in Helicobacter pylori (strain F30)
Subsystem of Path2Models BMID000000142152, a genome-scale metabolic model of Helicobacter pylori (strain F30). It holds 2 reactions and 2 genes.
The model assigns no subsystems; reactions are grouped by the KEGG pathway of their KEGG reaction, so a group may be only a fragment of its pathway. Arrows are two-way because the pipeline did not curate directions.

1. Phosphatidylcholine 2-acylhydrolase, EC 3.1.1.4
   arachidonate + 1-acylglycerophosphocholine <=> a 1,2-diacyl-sn-glycero-3-phosphocholine + H2O  (intracellular)
   Genes: HPF30_0822
   KEGG R01317

2. (5-Glutamyl)-peptide:amino-acid 5-glutamyltransferase, EC 2.3.2.2
   H(+) + an L-amino acid + leukotriene C4 <=> 5-L-glutamyl amino acid + leukotriene D4  (intracellular)
   Genes: HPF30_0271
   KEGG R03867